Thiamine metabolism in Enterococcus faecalis RMC1
Subsystem of AGORA2 Enterococcus faecalis RMC1, a genome-scale metabolic model of Enterococcus faecalis RMC1, version 2.01. It holds 9 reactions and 11 genes.

reaction | equation | compartment | EC | gene rule | PMID
tRNA uracil 4-sulfurtransferase | Adenylyl-[ThiS protein] + S-sulfanylcysteine-[IscS protein] + NADPH ⇌ AMP + HS-[IscS protein] + NADP+ + Thiocarboxy-[ThiS protein] | cytosol | - | 1169299.3.2758_15.peg | -
thiazole phosphate synthesis | ATP + L-cysteine + 1-deoxy-D-xylulose 5-phosphate + L-tyrosine → 4-Hydroxy-benzyl alcohol + 4-Methyl-5-(2-phosphoethyl)-thiazole + L-alanine + AMP + CO2 + H2O + H+ + Diphosphate | cytosol | - | unknown genes and (WO5_RS16450 or WO5_RS14625) and unknown genes | -
thiamine-phosphate diphosphorylase | 2-Methyl-4-amino-5-hydroxymethylpyrimidine diphosphate + 4-Methyl-5-(2-phosphoethyl)-thiazole + H+ → Diphosphate + Thiamin monophosphate | cytosol | 2.5.1.3 | WO5_RS17410 | -
Thiamine-phosphate diphosphorylase | 2-Methyl-4-amino-5-hydroxymethylpyrimidine diphosphate + 4-Methyl-5-[2-(phosphonooxy)ethyl]-1,3-thiazole-2-carboxylate + 2 H+ ⇌ CO2 + Diphosphate + Thiamin monophosphate | cytosol | - | 1169299.3.2608_5.peg | -
Thiamin Pyrophosphokinase (Ec 2.7.6.2) | ATP + Thiamin → AMP + H+ + Thiamine diphosphate | cytosol | 2.7.6.2 | WO5_RS18970 | -
thiaminase | H2O + Thiamin → 4-Amino-5-hydroxymethyl-2-methylpyrimidine + 4-Methyl-5-(2-hydroxyethyl)-thiazole + H+ | cytosol | 3.5.99.2 | WO5_RS17365 | -
hydroxymethylpyrimidine kinase (ATP) | 4-Amino-5-hydroxymethyl-2-methylpyrimidine + ATP → 4-Amino-2-methyl-5-phosphomethylpyrimidine + ADP + H+ | cytosol | 2.7.1.49 | WO5_RS17405 | -
phosphomethylpyrimidine kinase | 4-Amino-2-methyl-5-phosphomethylpyrimidine + ATP → 2-Methyl-4-amino-5-hydroxymethylpyrimidine diphosphate + ADP | cytosol | 2.7.4.7 | 1169299.3.218_18.peg or 1169299.3.2607_18.peg | -
hydroxyethylthiazole kinase | 4-Methyl-5-(2-hydroxyethyl)-thiazole + ATP → 4-Methyl-5-(2-phosphoethyl)-thiazole + ADP + H+ | cytosol | 2.7.1.50 | WO5_RS17415 | -